# Metabolic pathways - Desulfosporosinus meridiei (part 6 of 6)
KEGG pathway dmi01100
Organism: Desulfosporosinus meridiei (Prokaryotes > Bacteria > Clostridia > Desulfosporosinus)
Projected from a reference pathway through KEGG orthologs, so not all of it need apply to this organism.

## Further reactions
  NAD+ <=> NADP+. ATP + NAD+ <=> ADP + NADP+ (R00104, EC 2.7.1.23). Catalysed by NAD+ kinase: Desmer_1038.
  dGDP <=> dGTP. dGTP + Pyruvate <=> dGDP + Phosphoenolpyruvate (R01858, EC 2.7.1.40). Catalysed by pyruvate kinase: Desmer_2066, Desmer_2483.
  dGDP <=> dGMP. ATP + dGMP <=> ADP + dGDP (R02090, EC 2.7.4.8). Catalysed by guanylate kinase: Desmer_3792.
  dCDP <=> dCMP. ATP + dCMP <=> ADP + dCDP (R01665, EC 2.7.4.25). Catalysed by CMP/dCMP kinase: Desmer_1118.
  L-Alanine <=> Pyruvate. L-Alanine + NAD+ + H2O <=> Pyruvate + Ammonia + NADH + H+ (R00396, EC 1.4.1.1). Catalysed by alanine dehydrogenase: Desmer_1046, Desmer_2320.
  L-Alanine <=> D-Alanine (R00401, EC 5.1.1.1). Catalysed by alanine racemase: Desmer_0618, Desmer_1355, Desmer_4583.
  Formylmethanofuran <=> Formate. Formylmethanofuran + H2O <=> Formate + Methanofuran (R08060, EC 1.2.7.12). Catalysed by formylmethanofuran dehydrogenase subunit E: Desmer_0584.
  Formate <=> CO2. Formate + NAD+ <=> H+ + CO2 + NADH (R00519, EC 1.17.1.9). Catalysed by formate dehydrogenase major subunit: Desmer_1536; formate dehydrogenase iron-sulfur subunit: Desmer_1253, Desmer_1537; formate dehydrogenase subunit gamma: Desmer_1538.
  Formate <=> CO2. Formate + Coenzyme F420 <=> CO2 + Reduced coenzyme F420 (R10797, EC 1.17.98.3). Catalysed by formate dehydrogenase (coenzyme F420) beta subunit: Desmer_2224.
  L-Citrulline <=> L-Arginine. L-Arginine + H2O <=> L-Citrulline + Ammonia (R00552, EC 3.5.3.6). Catalysed by arginine deiminase: Desmer_3148.
  L-Arginine <=> D-Arginine (R00567, EC 5.1.1.10). Catalysed by amino-acid racemase: Desmer_2836.
  Indole <=> L-Tryptophan. L-Serine + Indole <=> L-Tryptophan + H2O (R00674, EC 4.2.1.20). Catalysed by tryptophan synthase alpha chain: Desmer_0666; tryptophan synthase beta chain: Desmer_0665, Desmer_0968.
  Pyridoxamine phosphate <=> Pyridoxamine. ATP + Pyridoxamine <=> ADP + Pyridoxamine phosphate (R02493, EC 2.7.1.35). Catalysed by pyridoxine kinase: Desmer_3605.
  O-Phospho-L-serine <=> L-Cysteine. O-Phospho-L-serine + Hydrogen sulfide <=> L-Cysteine + Orthophosphate (R07274, EC 2.5.1.47). Catalysed by cysteine synthase: Desmer_0918, Desmer_1293.
  Thymine <=> Thymidine. Thymidine + Orthophosphate <=> Thymine + 2-Deoxy-D-ribose 1-phosphate (R01570, EC 2.4.2.2). Catalysed by pyrimidine-nucleoside phosphorylase: Desmer_1051.
  dTTP <=> dTMP. dTTP + H2O <=> dTMP + Diphosphate (R11323, EC 3.6.1.-). Catalysed by nucleoside triphosphate pyrophosphatase: Desmer_4194.
  Thymidine <=> dTMP. dTMP + H2O <=> Thymidine + Orthophosphate (R01569, EC 3.1.3.5). Catalysed by 5'/3'-nucleotidase: Desmer_2601.
  3-Hydroxypimeloyl-CoA <=> 3-Oxopimeloyl-CoA. 3-Hydroxypimeloyl-CoA + NAD+ <=> 3-Oxopimeloyl-CoA + NADH + H+ (R05305, EC 1.1.1.35). Catalysed by 3-hydroxyacyl-CoA dehydrogenase: Desmer_0874, Desmer_1516.
  3-Oxopimeloyl-CoA <=> Glutaryl-CoA. 3-Oxopimeloyl-CoA + CoA <=> Glutaryl-CoA + Acetyl-CoA (R05586, EC 2.3.1.16). Catalysed by acetyl-CoA acyltransferase: Desmer_0875, Desmer_1517, Desmer_3069.
  Biotin <=> Biotinyl-5'-AMP. ATP + Biotin <=> Diphosphate + Biotinyl-5'-AMP (R01074, EC 6.3.4.15). Catalysed by BirA family transcriptional regulator, biotin operon repressor / biotin---[acetyl-CoA-carboxylase] ligase: Desmer_0089.
  Biotinyl-5'-AMP <=> Holo-[carboxylase]. Biotinyl-5'-AMP + Apo-[carboxylase] <=> AMP + Holo-[carboxylase] (R05145, EC 6.3.4.15). Catalysed by BirA family transcriptional regulator, biotin operon repressor / biotin---[acetyl-CoA-carboxylase] ligase: Desmer_0089.
  (S)-Ureidoglycine <=> (S)-Ureidoglycolate. (S)-Ureidoglycine + H2O <=> (S)-Ureidoglycolate + Ammonia (R05554, EC 3.5.3.26). Catalysed by (S)-ureidoglycine aminohydrolase: Desmer_2130.
  (S)-Ureidoglycolate <=> Urea. (S)-Ureidoglycolate <=> Glyoxylate + Urea (R00776, EC 4.3.2.3). Catalysed by ureidoglycolate lyase: Desmer_2129.
  HCO3- <=> CO2. HCO3- + H+ <=> CO2 + H2O (R10092, EC 4.2.1.1). Catalysed by carbonic anhydrase: Desmer_2104, Desmer_4256.
  S-Adenosyl-L-homocysteine <=> S-Inosyl-L-homocysteine. S-Adenosyl-L-homocysteine + H2O <=> S-Inosyl-L-homocysteine + Ammonia (R00193, EC 3.5.4.28). Catalysed by 5-methylthioadenosine/S-adenosylhomocysteine deaminase: Desmer_1312, Desmer_3736.
  O-Acetyl-L-serine <=> S-Sulfo-L-cysteine. O-Acetyl-L-serine + Thiosulfate <=> S-Sulfo-L-cysteine + Acetate (R03132, EC 2.5.1.144). Catalysed by S-sulfo-L-cysteine synthase (O-acetyl-L-serine-dependent): Desmer_3312.
  S-(Hydroxymethyl)glutathione <=> S-Formylglutathione. S-(Hydroxymethyl)glutathione + NAD+ <=> S-Formylglutathione + NADH + H+ (R06983, EC 1.1.1.284). Catalysed by S-(hydroxymethyl)glutathione dehydrogenase / alcohol dehydrogenase: Desmer_1335.
  Methylamine <=> N-Methyl-L-glutamate. Methylamine + L-Glutamate <=> Ammonia + N-Methyl-L-glutamate (R01586, EC 2.1.1.21). Catalysed by methylamine---glutamate N-methyltransferase subunit C: Desmer_4206, Desmer_4398.
  Molybdoenzyme molybdenum cofactor <=> Guanylyl molybdenum cofactor. Molybdoenzyme molybdenum cofactor + GTP <=> Guanylyl molybdenum cofactor + Diphosphate (R11581, EC 2.7.7.77). Catalysed by molybdenum cofactor guanylyltransferase: Desmer_0715.
  Molybdoenzyme molybdenum cofactor <=> Cytidylyl molybdenum cofactor. Molybdoenzyme molybdenum cofactor + CTP <=> Cytidylyl molybdenum cofactor + Diphosphate (R11582, EC 2.7.7.76). Catalysed by molybdenum cofactor cytidylyltransferase: Desmer_1304.
  Propanoate <=> Propanoyl-CoA. ATP + Propanoate + CoA <=> AMP + Diphosphate + Propanoyl-CoA (R00925, EC 6.2.1.1). Catalysed by acetyl-CoA synthetase: Desmer_1965, Desmer_3158.
  Propanoate <=> Propanoyl-CoA. Acetyl-CoA + Propanoate <=> Acetate + Propanoyl-CoA (R00928, EC 2.8.3.1). Catalysed by propionate CoA-transferase: Desmer_1798.
  Propanoate <=> Propanoyl phosphate. ATP + Propanoate <=> ADP + Propanoyl phosphate (R01353, EC 2.7.2.1). Catalysed by acetate kinase: Desmer_3753.
  D-Tagatose 6-phosphate <=> D-Tagatose 1,6-bisphosphate. D-Tagatose 6-phosphate + ATP <=> D-Tagatose 1,6-bisphosphate + ADP (R03236, EC 2.7.1.11). Catalysed by 6-phosphofructokinase 1: Desmer_2622; ATP-dependent phosphofructokinase / diphosphate-dependent phosphofructokinase: Desmer_0760.
  D-Tagatose 6-phosphate <=> D-Tagatose 1,6-bisphosphate. CTP + D-Tagatose 6-phosphate <=> CDP + D-Tagatose 1,6-bisphosphate (R03237, EC 2.7.1.11). Catalysed by 6-phosphofructokinase 1: Desmer_2622.
  D-Tagatose 6-phosphate <=> D-Tagatose 1,6-bisphosphate. UTP + D-Tagatose 6-phosphate <=> UDP + D-Tagatose 1,6-bisphosphate (R03238, EC 2.7.1.11). Catalysed by 6-phosphofructokinase 1: Desmer_2622.
  D-Tagatose 6-phosphate <=> D-Tagatose 1,6-bisphosphate. ITP + D-Tagatose 6-phosphate <=> IDP + D-Tagatose 1,6-bisphosphate (R03239, EC 2.7.1.11). Catalysed by 6-phosphofructokinase 1: Desmer_2622.
  Agmatine <=> N-Carbamoylputrescine. Agmatine + H2O <=> N-Carbamoylputrescine + Ammonia (R01416, EC 3.5.3.12). Catalysed by agmatine deiminase: Desmer_3124.
  N-Carbamoylputrescine <=> Putrescine. N-Carbamoylputrescine + H2O <=> Putrescine + CO2 + Ammonia (R01152, EC 3.5.1.53). Catalysed by N-carbamoylputrescine amidase: Desmer_3123.
  Agmatine <=> N1-[(S)-3-amino-3-carboxypropyl]agmatine. N1-[(S)-3-amino-3-carboxypropyl]agmatine + NADP+ + H2O <=> Agmatine + L-Aspartate 4-semialdehyde + NADPH + H+ (R13291, EC 1.5.1.55). Catalysed by carboxyaminopropylagmatine dehydrogenase: Desmer_2062.
  N1-[(S)-3-amino-3-carboxypropyl]agmatine <=> N1-(3-Aminopropyl)agmatine. N1-[(S)-3-amino-3-carboxypropyl]agmatine <=> N1-(3-Aminopropyl)agmatine + CO2 (R13284, EC 4.1.1.127). Catalysed by carboxyaminopropylagmatine decarboxylase: Desmer_2063.
  3,4-Dihydroxymandelaldehyde <=> 3,4-Dihydroxyphenylethyleneglycol. 3,4-Dihydroxyphenylethyleneglycol + NAD+ <=> 3,4-Dihydroxymandelaldehyde + NADH + H+ (R04880, EC 1.1.1.1). Catalysed by S-(hydroxymethyl)glutathione dehydrogenase / alcohol dehydrogenase: Desmer_1335; alcohol dehydrogenase: Desmer_1187, Desmer_2450.
  N-Methylhydantoin <=> N-Carbamoylsarcosine. ATP + N-Methylhydantoin + 2 H2O <=> ADP + Orthophosphate + N-Carbamoylsarcosine (R03187, EC 3.5.2.14). Catalysed by N-methylhydantoinase A: Desmer_3129; N-methylhydantoinase B: Desmer_3128.
  L-Glutamate 5-semialdehyde <=> L-Glutamate. L-Glutamate 5-semialdehyde + NAD+ + H2O <=> L-Glutamate + NADH + H+ (R00245, EC 1.2.1.88). Catalysed by 1-pyrroline-5-carboxylate dehydrogenase: Desmer_3089.
  3'-Phosphoadenylyl sulfate <=> Adenylyl sulfate. 3'-Phosphoadenylyl sulfate + H2O <=> Adenylyl sulfate + Orthophosphate (R00508, EC 3.1.3.7). Catalysed by bifunctional oligoribonuclease and PAP phosphatase NrnA: Desmer_3666.
  Lactose <=> alpha-D-Glucose + D-Galactose. Lactose + H2O <=> alpha-D-Glucose + D-Galactose (R01678, EC 3.2.1.23). Catalysed by beta-galactosidase: Desmer_3863.
  sn-Glycerol 3-phosphate <=> Glycerone phosphate. sn-Glycerol 3-phosphate + NAD+ <=> Glycerone phosphate + NADH + H+ (R00842, EC 1.1.1.94). Catalysed by glycerol-3-phosphate dehydrogenase (NAD(P)+): Desmer_1126.
  sn-Glycerol 3-phosphate <=> Glycerone phosphate. sn-Glycerol 3-phosphate + NADP+ <=> Glycerone phosphate + NADPH + H+ (R00844, EC 1.1.1.94). Catalysed by glycerol-3-phosphate dehydrogenase (NAD(P)+): Desmer_1126.
  sn-Glycerol 3-phosphate <=> Glycerol. ATP + Glycerol <=> ADP + sn-Glycerol 3-phosphate (R00847, EC 2.7.1.30). Catalysed by glycerol kinase: Desmer_4500.
  sn-Glycerol 3-phosphate <=> Glycerone phosphate. sn-Glycerol 3-phosphate + FAD <=> Glycerone phosphate + FADH2 (R00848, EC 1.1.5.3). Catalysed by glycerol-3-phosphate dehydrogenase: Desmer_4504; glycerol-3-phosphate dehydrogenase subunit B: Desmer_4503; glycerol-3-phosphate dehydrogenase subunit C: Desmer_4502.
  sn-Glycerol 3-phosphate <=> 1-Acyl-sn-glycerol 3-phosphate. Acyl phosphate + sn-Glycerol 3-phosphate <=> 1-Acyl-sn-glycerol 3-phosphate + Orthophosphate (R12241, EC 2.3.1.275). Catalysed by acyl phosphate:glycerol-3-phosphate acyltransferase: Desmer_1125.
  1,2-Diacyl-sn-glycerol <=> Phosphatidate. ATP + 1,2-Diacyl-sn-glycerol <=> ADP + Phosphatidate (R02240, EC 2.7.1.107). Catalysed by diacylglycerol kinase (ATP): Desmer_3990.
  1,2-Diacyl-sn-glycerol <=> 3-D-Glucosyl-1,2-diacylglycerol. UDP-glucose + 1,2-Diacyl-sn-glycerol <=> UDP + 3-D-Glucosyl-1,2-diacylglycerol (R02689, EC 2.4.1.315). Catalysed by processive 1,2-diacylglycerol beta-glucosyltransferase: Desmer_2043, Desmer_2497, Desmer_2786, Desmer_4596.
  3-D-Glucosyl-1,2-diacylglycerol <=> Diglucosyldiacylglycerol. 3-D-Glucosyl-1,2-diacylglycerol + UDP-glucose <=> Diglucosyldiacylglycerol + UDP (R04377, EC 2.4.1.315). Catalysed by processive 1,2-diacylglycerol beta-glucosyltransferase: Desmer_2043, Desmer_2497, Desmer_2786, Desmer_4596.
  Diglucosyldiacylglycerol <=> Glycerophosphoglycoglycerolipid. Phosphatidylglycerol + Diglucosyldiacylglycerol <=> 1,2-Diacyl-sn-glycerol + Glycerophosphoglycoglycerolipid (R05081, EC 2.7.8.20). Catalysed by lipoteichoic acid synthase: Desmer_1742.
  alpha-Kojibiosyldiacylglycerol <=> Glycerophosphoglycoglycerolipid. Phosphatidylglycerol + alpha-Kojibiosyldiacylglycerol <=> 1,2-Diacyl-sn-glycerol + Glycerophosphoglycoglycerolipid (R10849, EC 2.7.8.20). Catalysed by lipoteichoic acid synthase: Desmer_1742.
  Ethanolamine <=> Acetaldehyde. Ethanolamine <=> Acetaldehyde + Ammonia (R00749, EC 4.3.1.7). Catalysed by ethanolamine ammonia-lyase large subunit: Desmer_1612, Desmer_1749; ethanolamine ammonia-lyase small subunit: Desmer_1613, Desmer_1750; ethanolamine utilization protein EutA: Desmer_1614, Desmer_1748.
  CDP-diacylglycerol <=> Phosphatidylglycerophosphate. CDP-diacylglycerol + sn-Glycerol 3-phosphate <=> CMP + Phosphatidylglycerophosphate (R01801, EC 2.7.8.5). Catalysed by CDP-diacylglycerol---glycerol-3-phosphate 3-phosphatidyltransferase: Desmer_2746.
  Cardiolipin <=> Phosphatidylglycerol. 2 Phosphatidylglycerol <=> Cardiolipin + Glycerol (R07390, EC 2.7.8.-). Catalysed by cardiolipin synthase A/B: Desmer_1113, Desmer_2215, Desmer_2611.
  D-Glucose 6-phosphate <=> D-Fructose 6-phosphate (R00771, EC 5.3.1.9). Catalysed by glucose-6-phosphate isomerase: Desmer_2621.
  Lactosylceramide <=> Glucosylceramide. Lactosylceramide + H2O <=> Glucosylceramide + D-Galactose (R03355, EC 3.2.1.23). Catalysed by beta-galactosidase: Desmer_3863.
  Glutathione disulfide <=> Glutathione. Hydrogen peroxide + 2 Glutathione <=> Glutathione disulfide + 2 H2O (R00274, EC 1.11.1.9). Catalysed by glutathione peroxidase: Desmer_0663.
  L-Fuculose 1-phosphate <=> Glycerone phosphate. L-Fuculose 1-phosphate <=> Glycerone phosphate + (S)-Lactaldehyde (R02262, EC 4.1.2.17). Catalysed by L-fuculose-phosphate aldolase: Desmer_1657.
  Trithionate <=> HSO3-. Trithionate + HO- + NAD+ + 2 H2O <=> 3 HSO3- + NADH + H+ (R00295, EC 1.8.1.22). Catalysed by dissimilatory sulfite reductase alpha subunit: Desmer_2567; dissimilatory sulfite reductase beta subunit: Desmer_2566.
  L-Asparagine <=> L-Aspartate. ATP + L-Aspartate + L-Glutamine + H2O <=> AMP + Diphosphate + L-Asparagine + L-Glutamate (R00578, EC 6.3.5.4). Catalysed by asparagine synthase (glutamine-hydrolysing): Desmer_1448.
  ITP <=> IMP. ITP + H2O <=> IMP + Diphosphate (R00720, EC 3.6.1.66). Catalysed by XTP/dITP diphosphohydrolase: Desmer_4235.
  ITP <=> IDP. ATP + IDP <=> ADP + ITP (R00722, EC 2.7.4.6). Catalysed by nucleoside-diphosphate kinase: Desmer_0076.
  Ethanol <=> Acetaldehyde. Ethanol + NAD+ <=> Acetaldehyde + NADH + H+ (R00754, EC 1.1.1.1). Catalysed by S-(hydroxymethyl)glutathione dehydrogenase / alcohol dehydrogenase: Desmer_1335; alcohol dehydrogenase: Desmer_1187, Desmer_2450.
  D-Sorbitol <=> D-Fructose. D-Sorbitol + NAD+ <=> D-Fructose + NADH + H+ (R00875, EC 1.1.1.14). Catalysed by L-iditol 2-dehydrogenase: Desmer_2255.
  Dolichyl phosphate D-mannose <=> GDP-mannose + Dolichyl phosphate. GDP-mannose + Dolichyl phosphate <=> GDP + Dolichyl phosphate D-mannose (R01009, EC 2.4.1.83). Catalysed by dolichol-phosphate mannosyltransferase: Desmer_1081.
  ADP-ribose <=> D-Ribose 5-phosphate. ADP-ribose + H2O <=> AMP + D-Ribose 5-phosphate (R01054, EC 3.6.1.13, 3.6.1.-). Catalysed by ADP-ribose diphosphatase: Desmer_1043.
  Butanal <=> Butanoyl-CoA. Butanal + CoA + NAD+ <=> Butanoyl-CoA + NADH + H+ (R01172, EC 1.2.1.10). Catalysed by acetaldehyde dehydrogenase (acetylating): Desmer_1603, Desmer_1753, Desmer_4378, Desmer_4390.
  Butanoylphosphate <=> Butanoyl-CoA. Butanoyl-CoA + Orthophosphate <=> CoA + Butanoylphosphate (R01174, EC 2.3.1.19). Catalysed by phosphate butyryltransferase: Desmer_1581.
  O-Acetyl-L-homoserine <=> L-Homocysteine. O-Acetyl-L-homoserine + Hydrogen sulfide <=> L-Homocysteine + Acetate (R01287, EC 2.5.1.49). Catalysed by O-acetylhomoserine (thiol)-lyase: Desmer_0458.
  2-Oxosuccinamate <=> Oxaloacetate. 2-Oxosuccinamate + H2O <=> Oxaloacetate + Ammonia (R00348, EC 3.5.1.3). Catalysed by omega-amidase: Desmer_0791, Desmer_2562.
  Cob(I)alamin <=> Cobamide coenzyme. ATP + Cob(I)alamin <=> Triphosphate + Cobamide coenzyme (R01492, EC 2.5.1.17). Catalysed by cob(I)alamin adenosyltransferase: Desmer_0441, Desmer_2630.
  Deoxycytidine <=> dCMP. dCMP + H2O <=> Deoxycytidine + Orthophosphate (R01664, EC 3.1.3.5). Catalysed by 5'/3'-nucleotidase: Desmer_2601.
  Butanoylphosphate <=> Butanoic acid. ATP + Butanoic acid <=> ADP + Butanoylphosphate (R01688, EC 2.7.2.7). Catalysed by butyrate kinase: Desmer_1580.
  (R)-S-Lactoylglutathione <=> (R)-Lactate. (R)-S-Lactoylglutathione + H2O <=> Glutathione + (R)-Lactate (R01736, EC 3.1.2.6). Catalysed by hydroxyacylglutathione hydrolase: Desmer_0948.
  O-Acetyl-L-homoserine <=> L-Homoserine. Acetyl-CoA + L-Homoserine <=> CoA + O-Acetyl-L-homoserine (R01776, EC 2.3.1.31). Catalysed by homoserine O-succinyltransferase/O-acetyltransferase: Desmer_0457.
  O-Acetyl-L-homoserine <=> L-Homocysteine. O-Acetyl-L-homoserine + Thiosulfate + Thioredoxin + H+ <=> L-Homocysteine + Sulfite + Thioredoxin disulfide + Acetate (R02026). Catalysed by O-acetylhomoserine (thiol)-lyase: Desmer_0458.
  Nicotinamide-beta-riboside <=> Nicotinamide. Nicotinamide-beta-riboside + Orthophosphate <=> Nicotinamide + alpha-D-Ribose 1-phosphate (R02294, EC 2.4.2.1). Catalysed by purine-nucleoside phosphorylase: Desmer_1050.
  Nicotinamide-beta-riboside <=> Nicotinamide D-ribonucleotide. Nicotinamide D-ribonucleotide + H2O <=> Nicotinamide-beta-riboside + Orthophosphate (R02323, EC 3.1.3.5). Catalysed by 5'/3'-nucleotidase: Desmer_2601.
  Nicotinamide D-ribonucleotide <=> NAD+. NAD+ + H2O <=> AMP + Nicotinamide D-ribonucleotide (R00103, EC 3.6.1.22). Catalysed by NAD+ diphosphatase: Desmer_1944.
  Nicotinamide D-ribonucleotide <=> NAD+. ATP + Nicotinamide D-ribonucleotide <=> Diphosphate + NAD+ (R00137, EC 2.7.7.18). Catalysed by nicotinate-nucleotide adenylyltransferase: Desmer_2368, Desmer_4037.
  Deoxycytidine <=> Deoxyuridine. Deoxycytidine + H2O <=> Deoxyuridine + Ammonia (R02485, EC 3.5.4.5). Catalysed by cytidine deaminase: Desmer_3989.
  Deoxyuridine <=> dUMP. dUMP + H2O <=> Deoxyuridine + Orthophosphate (R02102, EC 3.1.3.5). Catalysed by 5'/3'-nucleotidase: Desmer_2601.
  Deoxyuridine <=> Uracil. Deoxyuridine + Orthophosphate <=> Uracil + 2-Deoxy-D-ribose 1-phosphate (R02484, EC 2.4.2.2, 2.4.2.1). Catalysed by pyrimidine-nucleoside phosphorylase: Desmer_1051; purine-nucleoside phosphorylase: Desmer_1050.
  (R)-S-Lactoylglutathione <=> Methylglyoxal. (R)-S-Lactoylglutathione <=> Glutathione + Methylglyoxal (R02530, EC 4.4.1.5). Catalysed by lactoylglutathione lyase: Desmer_0609, Desmer_1970, Desmer_3180.
  beta-D-Fructose 6-phosphate <=> alpha-D-Glucose 6-phosphate. alpha-D-Glucose 6-phosphate <=> beta-D-Fructose 6-phosphate (R02740, EC 5.3.1.9). Catalysed by glucose-6-phosphate isomerase: Desmer_2621.
  2-Deoxy-D-ribose 1-phosphate <=> 2-Deoxy-D-ribose 5-phosphate (R02749, EC 5.4.2.7). Catalysed by phosphopentomutase: Desmer_1049.
  2-Deoxy-D-ribose 5-phosphate <=> D-Glyceraldehyde 3-phosphate. 2-Deoxy-D-ribose 5-phosphate <=> D-Glyceraldehyde 3-phosphate + Acetaldehyde (R01066, EC 4.1.2.4). Catalysed by deoxyribose-phosphate aldolase: Desmer_3987.
  3-Oxoacyl-[acyl-carrier protein] <=> (3R)-3-Hydroxyacyl-[acyl-carrier protein]. (3R)-3-Hydroxyacyl-[acyl-carrier protein] + NADP+ <=> 3-Oxoacyl-[acyl-carrier protein] + NADPH + H+ (R02767, EC 1.1.1.100). Catalysed by 3-oxoacyl-[acyl-carrier protein] reductase: Desmer_0567, Desmer_1773, Desmer_1918, Desmer_3745, Desmer_4114.
  (3R)-3-Hydroxyacyl-[acyl-carrier protein] <=> trans-2,3-Dehydroacyl-[acyl-carrier protein]. (3R)-3-Hydroxyacyl-[acyl-carrier protein] <=> trans-2,3-Dehydroacyl-[acyl-carrier protein] + H2O (R10208, EC 4.2.1.59). Catalysed by 3-hydroxyacyl-[acyl-carrier-protein] dehydratase: Desmer_4544.
  UDP-N-acetylmuramoyl-L-alanine <=> UDP-N-acetylmuramoyl-L-alanyl-D-glutamate. ATP + UDP-N-acetylmuramoyl-L-alanine + D-Glutamate <=> ADP + Orthophosphate + UDP-N-acetylmuramoyl-L-alanyl-D-glutamate (R02783, EC 6.3.2.9). Catalysed by UDP-N-acetylmuramoylalanine--D-glutamate ligase: Desmer_3850.
  UDP-N-acetylmuramoyl-L-alanyl-gamma-D-glutamyl-L-lysine <=> UDPMurNAc(oyl-L-Ala-D-gamma-Glu-L-Lys-D-Ala-D-Ala). ATP + UDP-N-acetylmuramoyl-L-alanyl-gamma-D-glutamyl-L-lysine + D-Alanyl-D-alanine <=> ADP + Orthophosphate + UDPMurNAc(oyl-L-Ala-D-gamma-Glu-L-Lys-D-Ala-D-Ala) (R04573, EC 6.3.2.10). Catalysed by UDP-N-acetylmuramoyl-tripeptide--D-alanyl-D-alanine ligase: Desmer_3853.
  UDPMurNAc(oyl-L-Ala-D-gamma-Glu-L-Lys-D-Ala-D-Ala) <=> MurAc(oyl-L-Ala-D-gamma-Glu-L-Lys-D-Ala-D-Ala)-diphospho-undecaprenol. UDPMurNAc(oyl-L-Ala-D-gamma-Glu-L-Lys-D-Ala-D-Ala) + di-trans,poly-cis-Undecaprenyl phosphate <=> UMP + MurAc(oyl-L-Ala-D-gamma-Glu-L-Lys-D-Ala-D-Ala)-diphospho-undecaprenol (R05629, EC 2.7.8.13). Catalysed by phospho-N-acetylmuramoyl-pentapeptide-transferase: Desmer_3852.
  MurAc(oyl-L-Ala-D-gamma-Glu-L-Lys-D-Ala-D-Ala)-diphospho-undecaprenol <=> Undecaprenyl-diphospho-N-acetylmuramoyl-(N-acetylglucosamine)-L-alanyl-gamma-D-glutamyl-L-lysyl-D-alanyl-D-alanine. MurAc(oyl-L-Ala-D-gamma-Glu-L-Lys-D-Ala-D-Ala)-diphospho-undecaprenol + UDP-N-acetyl-alpha-D-glucosamine <=> Undecaprenyl-diphospho-N-acetylmuramoyl-(N-acetylglucosamine)-L-alanyl-gamma-D-glutamyl-L-lysyl-D-alanyl-D-alanine + UDP (R05662, EC 2.4.1.227). Catalysed by UDP-N-acetylglucosamine--N-acetylmuramyl-(pentapeptide) pyrophosphoryl-undecaprenol N-acetylglucosamine transferase: Desmer_3848.
  Undecaprenyl-diphospho-N-acetylmuramoyl-(N-acetylglucosamine)-L-alanyl-gamma-D-glutamyl-L-lysyl-D-alanyl-D-alanine <=> Undecaprenyl-diphospho-N-acetylmuramoyl-(N-acetylglucosamine)-L-alanyl-D-isoglutaminyl-L-lysyl-D-alanyl-D-alanine. ATP + Undecaprenyl-diphospho-N-acetylmuramoyl-(N-acetylglucosamine)-L-alanyl-gamma-D-glutamyl-L-lysyl-D-alanyl-D-alanine + Ammonia <=> ADP + Orthophosphate + Undecaprenyl-diphospho-N-acetylmuramoyl-(N-acetylglucosamine)-L-alanyl-D-isoglutaminyl-L-lysyl-D-alanyl-D-alanine (R05030, EC 6.3.5.13). Catalysed by lipid II isoglutaminyl synthase (glutamine-hydrolysing): Desmer_0621; lipid II isoglutaminyl synthase (glutamine-hydrolysing): Desmer_0620.
  XTP <=> Xanthosine 5'-phosphate. XTP + H2O <=> Xanthosine 5'-phosphate + Diphosphate (R02720, EC 3.6.1.66). Catalysed by XTP/dITP diphosphohydrolase: Desmer_4235.
  Pantetheine <=> Pantetheine 4'-phosphate. ATP + Pantetheine <=> ADP + Pantetheine 4'-phosphate (R02971, EC 2.7.1.33). Catalysed by type III pantothenate kinase: Desmer_0090.
  Vinylacetyl-CoA <=> Crotonoyl-CoA (R03031, EC 5.3.3.3). Catalysed by 4-hydroxybutyryl-CoA dehydratase / vinylacetyl-CoA-Delta-isomerase: Desmer_0870, Desmer_3350.
  UDP-N-acetylmuramoyl-L-alanine <=> UDP-N-acetylmuramate. ATP + UDP-N-acetylmuramate + L-Alanine <=> ADP + Orthophosphate + UDP-N-acetylmuramoyl-L-alanine (R03193, EC 6.3.2.8). Catalysed by UDP-N-acetylmuramate--alanine ligase: Desmer_0301.
  2-Carboxy-2,5-dihydro-5-oxofuran-2-acetate <=> 2-Oxo-2,3-dihydrofuran-5-acetate. 2-Carboxy-2,5-dihydro-5-oxofuran-2-acetate <=> 2-Oxo-2,3-dihydrofuran-5-acetate + CO2 (R03470, EC 4.1.1.44). Catalysed by 4-carboxymuconolactone decarboxylase: Desmer_3063.
  2',3'-Cyclic AMP <=> 3'-AMP. 2',3'-Cyclic AMP + H2O <=> 3'-AMP (R03537, EC 3.1.4.16). Catalysed by 2',3'-cyclic-nucleotide 2'-phosphodiesterase: Desmer_2737.
  3'-AMP <=> Adenosine. 3'-AMP + H2O <=> Adenosine + Orthophosphate (R01562, EC 3.1.3.6). Catalysed by 5'/3'-nucleotidase: Desmer_2601.
  2',3'-Cyclic UMP <=> 3'-UMP. 2',3'-Cyclic UMP + H2O <=> 3'-UMP (R03538, EC 3.1.4.16). Catalysed by 2',3'-cyclic-nucleotide 2'-phosphodiesterase: Desmer_2737.
  3'-UMP <=> Uridine. 3'-UMP + H2O <=> Uridine + Orthophosphate (R01877, EC 3.1.3.6). Catalysed by 5'/3'-nucleotidase: Desmer_2601.
  Carbamate <=> Carbamoyl phosphate. ATP + Carbamate <=> ADP + Carbamoyl phosphate (R01395, EC 2.7.2.2, 6.3.5.5). Catalysed by carbamate kinase: Desmer_1300; carbamoyl-phosphate synthase large subunit: Desmer_0291, Desmer_3811; carbamoyl-phosphate synthase small subunit: Desmer_0290, Desmer_3812.
  D-Allose 6-phosphate <=> D-Allulose 6-phosphate (R09030, EC 5.3.1.6). Catalysed by ribose 5-phosphate isomerase B: Desmer_4570.
  Hydrogen selenide <=> Selenophosphoric acid. ATP + Hydrogen selenide + H2O <=> AMP + Selenophosphoric acid + Orthophosphate (R03595, EC 2.7.9.3). Catalysed by selenide, water dikinase: Desmer_3242, Desmer_3882.
  Selenophosphoric acid <=> L-Selenocysteinyl-tRNA(Sec). L-Seryl-tRNA(Sec) + Selenophosphoric acid <=> L-Selenocysteinyl-tRNA(Sec) + Orthophosphate (R08219, EC 2.9.1.1). Catalysed by L-seryl-tRNA(Ser) seleniumtransferase: Desmer_3883.
  Glutaminyl-tRNA <=> L-Glutamine. ATP + L-Glutamine + tRNA(Gln) <=> AMP + Diphosphate + Glutaminyl-tRNA (R03652, EC 6.1.1.18). Catalysed by glutaminyl-tRNA synthetase: Desmer_4601.
  Phylloquinone <=> Phylloquinol. Phylloquinone + NADH + H+ <=> Phylloquinol + NAD+ (R03816, EC 1.6.5.2). Catalysed by NAD(P)H dehydrogenase (quinone): Desmer_2927; NAD(P)H dehydrogenase (quinone): Desmer_1946.
  Glutaminyl-tRNA <=> L-Glutamyl-tRNA(Gln). Glutaminyl-tRNA + L-Glutamate + Orthophosphate + ADP <=> L-Glutamyl-tRNA(Gln) + L-Glutamine + ATP + H2O (R03905, EC 6.3.5.7). Catalysed by aspartyl-tRNA(Asn)/glutamyl-tRNA(Gln) amidotransferase subunit A: Desmer_3034; aspartyl-tRNA(Asn)/glutamyl-tRNA(Gln) amidotransferase subunit B: Desmer_3033; aspartyl-tRNA(Asn)/glutamyl-tRNA(Gln) amidotransferase subunit C: Desmer_3035.
  L-Glutamyl-tRNA(Gln) <=> L-Glutamate. ATP + L-Glutamate + tRNA(Gln) <=> AMP + Diphosphate + L-Glutamyl-tRNA(Gln) (R03651, EC 6.1.1.24). Catalysed by nondiscriminating glutamyl-tRNA synthetase: Desmer_0222.
  2',3'-Cyclic CMP <=> 3'-CMP. 2',3'-Cyclic CMP + H2O <=> 3'-CMP (R03929, EC 3.1.4.16). Catalysed by 2',3'-cyclic-nucleotide 2'-phosphodiesterase: Desmer_2737.
  3'-CMP <=> Cytidine. 3'-CMP + H2O <=> Cytidine + Orthophosphate (R02370, EC 3.1.3.6). Catalysed by 5'/3'-nucleotidase: Desmer_2601.
  2-Hydroxyglutarate <=> 2-Hydroxyglutaryl-CoA. Acetyl-CoA + 2-Hydroxyglutarate <=> Acetate + 2-Hydroxyglutaryl-CoA (R04000, EC 2.8.3.12). Catalysed by glutaconate CoA-transferase, subunit A: Desmer_3224; glutaconate CoA-transferase, subunit B: Desmer_3223.
  2-Methylbut-2-enoyl-CoA <=> (S)-2-Methylbutanoyl-CoA. (S)-2-Methylbutanoyl-CoA + Acceptor <=> 2-Methylbut-2-enoyl-CoA + Reduced acceptor (R03172, EC 1.3.8.1, 1.3.8.7). Catalysed by butyryl-CoA dehydrogenase: Desmer_1796, Desmer_3026; acyl-CoA dehydrogenase: Desmer_0845, Desmer_4357.
  O-1-Alk-1-enyl-2-acyl-sn-glycero-3-phosphoethanolamine <=> 1-Alkenyl-2-acylglycerol. O-1-Alk-1-enyl-2-acyl-sn-glycero-3-phosphoethanolamine + H2O <=> 1-Alkenyl-2-acylglycerol + Ethanolamine phosphate (R07381, EC 3.1.4.3). Catalysed by phospholipase C: Desmer_2498.
  L-Selenocystathionine <=> Selenohomocysteine. L-Selenocystathionine + H2O <=> Selenohomocysteine + Ammonia + Pyruvate (R04941, EC 4.4.1.13). Catalysed by cysteine-S-conjugate beta-lyase: Desmer_2154.
  Selenohomocysteine <=> L-Selenomethionine. Selenohomocysteine + 5-Methyltetrahydropteroyltri-L-glutamate <=> L-Selenomethionine + Tetrahydropteroyltri-L-glutamate (R09365, EC 2.1.1.13). Catalysed by 5-methyltetrahydrofolate--homocysteine methyltransferase: Desmer_0514.
  L-Selenomethionine <=> Selenomethionyl-tRNA(Met). ATP + L-Selenomethionine + tRNA(Met) <=> AMP + Diphosphate + Selenomethionyl-tRNA(Met) (R04773, EC 6.1.1.10). Catalysed by methionyl-tRNA synthetase: Desmer_0036.
  2',3'-Cyclic GMP <=> Guanosine 3'-phosphate. 2',3'-Cyclic GMP + H2O <=> Guanosine 3'-phosphate (R05135, EC 3.1.4.16). Catalysed by 2',3'-cyclic-nucleotide 2'-phosphodiesterase: Desmer_2737.
  Guanosine 3'-phosphate <=> Guanosine. Guanosine 3'-phosphate + H2O <=> Guanosine + Orthophosphate (R02148, EC 3.1.3.6). Catalysed by 5'/3'-nucleotidase: Desmer_2601.
  trans-3-Chloroallyl aldehyde <=> trans-3-Chloro-2-propene-1-ol. trans-3-Chloro-2-propene-1-ol + NAD+ <=> trans-3-Chloroallyl aldehyde + NADH + H+ (R05233, EC 1.1.1.1). Catalysed by S-(hydroxymethyl)glutathione dehydrogenase / alcohol dehydrogenase: Desmer_1335; alcohol dehydrogenase: Desmer_1187, Desmer_2450.
  cis-3-Chloroallyl aldehyde <=> cis-3-Chloro-2-propene-1-ol. cis-3-Chloro-2-propene-1-ol + NAD+ <=> cis-3-Chloroallyl aldehyde + NADH + H+ (R05234, EC 1.1.1.1). Catalysed by S-(hydroxymethyl)glutathione dehydrogenase / alcohol dehydrogenase: Desmer_1335; alcohol dehydrogenase: Desmer_1187, Desmer_2450.
  Chloroacetic acid <=> Glycolate. Chloroacetic acid + H2O <=> Glycolate + Hydrochloric acid (R05287, EC 3.8.1.2). Catalysed by 2-haloacid dehalogenase: Desmer_3526.
  Adipyl-CoA <=> 5-Carboxy-2-pentenoyl-CoA. Adipyl-CoA + FAD <=> 5-Carboxy-2-pentenoyl-CoA + FADH2 (R06943, EC 1.3.99.-). Catalysed by acyl-CoA dehydrogenase: Desmer_0859.
  Hydroxyatrazine <=> N-Isopropylammelide. Hydroxyatrazine + H2O <=> N-Isopropylammelide + Ethylamine (R05559, EC 3.5.4.43). Catalysed by hydroxydechloroatrazine ethylaminohydrolase: Desmer_2264.
  Cobalt-precorrin 3 <=> Cobalt-precorrin 4. Cobalt-precorrin 3 + S-Adenosyl-L-methionine <=> Cobalt-precorrin 4 + S-Adenosyl-L-homocysteine (R05809, EC 2.1.1.131). Catalysed by precorrin-3B C17-methyltransferase / cobalt-factor III methyltransferase: Desmer_2192.
  L-Allothreonine <=> Glycine. L-Allothreonine <=> Glycine + Acetaldehyde (R06171, EC 4.1.2.48). Catalysed by threonine aldolase: Desmer_1416, Desmer_2069.
  (R)-Lipoate <=> Lipoyl-AMP. ATP + (R)-Lipoate <=> Diphosphate + Lipoyl-AMP (R07770, EC 6.3.1.20). Catalysed by lipoate---protein ligase: Desmer_1647.
  Propan-2-ol <=> Acetone. Propan-2-ol + NAD+ <=> Acetone + NADH + H+ (R10703, EC 1.1.1.-). Catalysed by alcohol dehydrogenase: Desmer_3317.
  (S)-2-Aminobutanoate <=> 2-Oxobutanoate. (S)-2-Aminobutanoate + 2-Oxoglutarate <=> 2-Oxobutanoate + L-Glutamate (R10991, EC 2.6.1.42). Catalysed by branched-chain amino acid aminotransferase: Desmer_1477, Desmer_2798.
  (R)-Lipoate <=> Enzyme N6-(lipoyl)lysine. ATP + (R)-Lipoate + [Lipoyl-carrier protein]-L-lysine <=> Protein N6-(lipoyl)lysine + AMP + Diphosphate (R11143, EC 6.3.1.20). Catalysed by lipoate---protein ligase: Desmer_1647.
  Acyl-[acyl-carrier protein] <=> Acyl phosphate. Acyl-[acyl-carrier protein] + Orthophosphate <=> Acyl phosphate + Acyl-carrier protein (R12240, EC 2.3.1.274). Catalysed by phosphate acyltransferase: Desmer_3749.
  (R)-Lipoate <=> Lipoylprotein. ATP + (R)-Lipoate + Glycine cleavage system H <=> Lipoylprotein + AMP + Diphosphate (R12433, EC 6.3.1.20). Catalysed by lipoate---protein ligase: Desmer_1647.
  Dihydrolipoate <=> Dihydrolipoyl-AMP. ATP + Dihydrolipoate <=> Dihydrolipoyl-AMP + Diphosphate (R12434). Catalysed by lipoate---protein ligase: Desmer_1647.
  Acyl-[acyl-carrier protein] + Malonyl-[acyl-carrier protein] <=> 3-Oxoacyl-[acyl-carrier protein] + CO2 + Acyl-carrier protein (R02768, EC 2.3.1.179). Catalysed by 3-oxoacyl-[acyl-carrier-protein] synthase II: Desmer_2114, Desmer_3742.

## Other genes on the map
  Desmer_4562: F0F1-type ATP synthase, alpha subunit [K02108]
  Desmer_4560: ATP synthase F0 subcomplex B subunit [K02109]
  Desmer_4561: ATP synthase F0 subcomplex C subunit [K02110]
  Desmer_4558: ATP synthase F1 subcomplex alpha subunit [K02111; EC 7.1.2.2, 7.2.2.1]
  Desmer_4556: ATP synthase F1 subcomplex beta subunit [K02112; EC 7.1.2.2, 7.2.2.1]
  Desmer_4559: ATP synthase F1 subcomplex delta subunit [K02113]
  Desmer_4555: ATP synthase, F1 epsilon subunit [K02114]
  Desmer_4557: ATP synthase F1 subcomplex gamma subunit [K02115]
  Desmer_3771: cell division protein FtsI/penicillin-binding protein 2 [K05364]
  Desmer_0150: penicillin-binding protein, 1A family [K05366; EC 2.4.99.28, 3.4.16.4]
  Desmer_4189: penicillin-binding protein 2 [K05515; EC 3.4.16.4]
  Desmer_1053: D-alanyl-D-alanine carboxypeptidase [K07258; EC 3.4.16.4]
  Desmer_1788: D-alanyl-D-alanine carboxypeptidase [K07258; EC 3.4.16.4]
  Desmer_2459: D-alanyl-D-alanine carboxypeptidase [K07258; EC 3.4.16.4]
  Desmer_2476: D-alanyl-D-alanine carboxypeptidase [K07258; EC 3.4.16.4]
  Desmer_3660: D-alanyl-D-alanine carboxypeptidase [K07258; EC 3.4.16.4]
  Desmer_2504: cell division protein FtsI/penicillin-binding protein 2 [K08384]
  Desmer_3855: cell division protein FtsI/penicillin-binding protein 2 [K08384]
  Desmer_2163: penicillin-binding protein, 1A family [K12555; EC 2.4.99.28, 3.4.16.4]
  Desmer_3053: uroporphyrinogen-III decarboxylase [K25916; EC 2.1.1.382]
  Desmer_4599: hypothetical protein [K28013; EC 4.3.1.12]

## Modules complete in this genome
  Lysine biosynthesis, DAP aminotransferase pathway, aspartate => lysine (M00527)
  Valine/isoleucine biosynthesis, pyruvate => valine / 2-oxobutanoate => isoleucine (M00019)
  Serine biosynthesis, glycerate-3P => serine (M00020)
  Cysteine biosynthesis, serine => cysteine (M00021)
  Tryptophan biosynthesis, chorismate => tryptophan (M00023)
  Histidine biosynthesis, PRPP => histidine (M00026)
  Ornithine biosynthesis, glutamate => ornithine (M00028)
  Adenine ribonucleotide biosynthesis, IMP => ADP,ATP (M00049)
  Guanine ribonucleotide biosynthesis, IMP => GDP,GTP (M00050)
  Pyrimidine ribonucleotide biosynthesis, UMP => UDP/UTP,CDP/CTP (M00052)
  beta-Oxidation, acyl-CoA synthesis (M00086)
  C1-unit interconversion, prokaryotes (M00140)
  Histidine degradation, histidine => N-formiminoglutamate => glutamate (M00045)
  Citrate cycle, first carbon oxidation, oxaloacetate => 2-oxoglutarate (M00010)
  Glycolysis, core module involving three-carbon compounds (M00002)
  Gluconeogenesis, oxaloacetate => fructose-6P (M00003)
  PRPP biosynthesis, ribose-5P => PRPP (M00005)
  NAD biosynthesis, aspartate => quinolinate => NAD (M00115)
  Pantothenate biosynthesis, valine/L-aspartate => pantothenate (M00119)
  Reductive acetyl-CoA pathway (Wood-Ljungdahl pathway) (M00377)
  Pentose phosphate pathway, non-oxidative phase, fructose-6P => ribose-5P (M00007)
  Proline biosynthesis, glutamate => proline (M00015)
  Threonine biosynthesis, aspartate => homoserine => threonine (M00018)
  Coenzyme A biosynthesis, pantothenate => CoA (M00120)
  Glycine cleavage system (M00621)
  Isoleucine biosynthesis, threonine => 2-oxobutanoate => isoleucine (M00570)
  F-type ATPase, prokaryotes and chloroplasts (M00157)
  Phosphate acetyltransferase-acetate kinase pathway, acetyl-CoA => acetate (M00579)
  Leucine biosynthesis, 2-oxoisovalerate => 2-oxoisocaproate (M00432)
  Fatty acid biosynthesis, elongation (M00083)
  Dissimilatory sulfate reduction, sulfate => H2S (M00596)
  Pyruvate oxidation, pyruvate => acetyl-CoA (M00307)
  Phosphatidylcholine (PC) biosynthesis, PE => PC (M00091)
  Phosphatidylethanolamine (PE) biosynthesis, PA => PS => PE (M00093)
  Nitrogen fixation, nitrogen => ammonia (M00175)
  Arginine biosynthesis, ornithine => arginine (M00844)
  Heme biosynthesis, archaea, siroheme => heme (M00847)
  dTDP-L-Rha biosynthesis, Glc-1P => dTDP-L-Rha (M00793)
  UDP-GlcNAc biosynthesis, prokaryotes, Fru-6P => UDP-GlcNAc (M00909)
  Adenine ribonucleotide degradation, AMP => Urate (M00958)
  Pyridoxal phosphate biosynthesis, R5P + glyceraldehyde-3P + glutamine => pyridoxal-P (M00916)
  Thiamine salvage pathway, HMP/HET => TMP (M00899)
  UDP-MurNAc biosynthesis, Fru-6P => UDP-MurNAc (M00995)
  UDP-ManNAcA biosynthesis, UDP-GlcNAc => UDP-ManNAcA (M01014)

## Related pathways
  Glycolysis / Gluconeogenesis; Citrate cycle (TCA cycle); Pentose phosphate pathway; Pentose and glucuronate interconversions; Fructose and mannose metabolism; Galactose metabolism; Fatty acid biosynthesis; Fatty acid degradation; Ubiquinone and other terpenoid-quinone biosynthesis; Oxidative phosphorylation; Arginine biosynthesis; Purine metabolism; Pyrimidine metabolism; Alanine, aspartate and glutamate metabolism; Glycine, serine and threonine metabolism; Monobactam biosynthesis; Cysteine and methionine metabolism; Valine, leucine and isoleucine degradation; Valine, leucine and isoleucine biosynthesis; Lysine biosynthesis; Lysine degradation; Arginine and proline metabolism; Carbapenem biosynthesis; Histidine metabolism; Tyrosine metabolism; Phenylalanine metabolism; Benzoate degradation; Tryptophan metabolism; Phenylalanine, tyrosine and tryptophan biosynthesis; Novobiocin biosynthesis; beta-Alanine metabolism; Taurine and hypotaurine metabolism; Selenocompound metabolism; D-Amino acid metabolism; Glutathione metabolism; Starch and sucrose metabolism; Other glycan degradation; Amino sugar and nucleotide sugar metabolism; Streptomycin biosynthesis; Polyketide sugar unit biosynthesis; Acarbose and validamycin biosynthesis; Lipopolysaccharide biosynthesis; O-Antigen nucleotide sugar biosynthesis; O-Antigen repeat unit biosynthesis; Exopolysaccharide biosynthesis; Peptidoglycan biosynthesis; Teichoic acid biosynthesis; Glycerolipid metabolism; Inositol phosphate metabolism; Glycerophospholipid metabolism; alpha-Linolenic acid metabolism; Pyruvate metabolism; Chloroalkane and chloroalkene degradation; Naphthalene degradation; Aminobenzoate degradation; Glyoxylate and dicarboxylate metabolism; Nitrotoluene degradation; Propanoate metabolism; Styrene degradation; Butanoate metabolism; C5-Branched dibasic acid metabolism; One carbon pool by folate; Methane metabolism; Carbon fixation by Calvin cycle; Other carbon fixation pathways; Thiamine metabolism; Riboflavin metabolism; Vitamin B6 metabolism; Nicotinate and nicotinamide metabolism; Pantothenate and CoA biosynthesis; Biotin metabolism; Lipoic acid metabolism; Folate biosynthesis; Atrazine degradation; Porphyrin metabolism; Terpenoid backbone biosynthesis; Pinene, camphor and geraniol degradation; Nitrogen metabolism; Sulfur metabolism; Biosynthesis of vancomycin group antibiotics
